glycogen degradation I in an organism or community that the file does not name
Subsystem of akk_GCF_000020225.1 (Zhangjyfree/fast-mic-manuscript), a genome-scale metabolic model of an organism or community that the file does not name. It holds 21 reactions and 4 genes.

1. sucrose glucohydrolase, EC 3.2.1.20
   H2O + Sucrose -> D-Glucose + D-Fructose  (cytosol)
   Genes: NC_010655_1_1881

2. Amylomaltase (maltotriose), EC 2.4.1.25
   Maltose + Amylotriose <-> D-Glucose + Maltotetraose  (cytosol)
   Genes: NC_010655_1_1624

3. Amylomaltase (maltotetraose), EC 2.4.1.25
   Maltose + Maltotetraose <-> D-Glucose + Maltopentaose  (cytosol)
   Genes: NC_010655_1_1624

4. Amylomaltase (maltopentaose), EC 2.4.1.25
   Maltose + Maltopentaose <-> D-Glucose + Maltohexaose  (cytosol)
   Genes: NC_010655_1_1624

5. Amylomaltase (maltohexaose), EC 2.4.1.25
   Maltose + Maltohexaose <-> D-Glucose + Maltoheptaose  (cytosol)
   Genes: NC_010655_1_1624

6. D-Ribose 1,5-phosphomutase, EC 5.4.2.2
   Ribose 1-phosphate <-> ribose-5-phosphate  (cytosol)
   Genes: NC_010655_1_156

7. alpha-D-Hexose 1-phosphate 1,6-phosphomutase, EC 5.4.2.2
   alpha-D-Hexose 1-phosphate <-> alpha-D-Hexose 6-phosphate  (cytosol)
   Genes: NC_010655_1_156

8. Maltodextrin glucosidase (maltotriose), EC 3.2.1.20
   H2O + Amylotriose -> Maltose + D-Glucose  (cytosol)
   Genes: NC_010655_1_1881

9. maltose glucohydrolase, EC 3.2.1.20
   H2O + Maltose -> 2 D-Glucose  (cytosol)
   Genes: NC_010655_1_1881

10. 1,4-alpha-D-Glucan:orthophosphate alpha-D-glucosyltransferase, EC 2.4.1.1
   Phosphate + Starch -> Glucose-1-phosphate + Amylose  (cytosol)
   Genes: NC_010655_1_236

11. alpha-D-Glucose 1-phosphate 1,6-phosphomutase, EC 5.4.2.2
   Glucose-1-phosphate <-> D-glucose-6-phosphate  (cytosol)
   Genes: NC_010655_1_156

12. glycogen phosphorylase, EC 2.4.1.1
   Phosphate + branching glycogen <-> Glucose-1-phosphate + glycogen(n-1)branch  (cytosol)
   Genes: NC_010655_1_236

13. alpha-D-glucose 1,6-phosphomutase, EC 5.4.2.2
   Glucose-1-phosphate <-> beta-D-Glucose 6-phosphate  (cytosol)
   Genes: NC_010655_1_156

14. Maltodextrin glucosidase (dextrin), EC 3.2.1.20
   5 H2O + Dextrin -> 6 D-Glucose  (cytosol)
   Genes: NC_010655_1_1881

15. maltose glucohydrolase, EC 3.2.1.20
   H2O + alpha-Maltose -> 2 ALPHA-D-GLUCOSE  (cytosol)
   Genes: NC_010655_1_1881

16. maltose glucohydrolase, EC 3.2.1.20
   H2O + beta-Maltose -> 2 ALPHA-D-GLUCOSE  (cytosol)
   Genes: NC_010655_1_1881

17. sucrose glucohydrolase, EC 3.2.1.20
   H2O + Sucrose -> D-Fructose + beta-D-Glucose  (cytosol)
   Genes: NC_010655_1_1881

18. sucrose glucohydrolase, EC 3.2.1.20
   H2O + Sucrose -> D-Fructose + ALPHA-D-GLUCOSE  (cytosol)
   Genes: NC_010655_1_1881

19. D-Ribose 1,5-phosphomutase, EC 5.4.2.2
   Ribose 1-phosphate <-> alpha-D-Ribose 5-phosphate  (cytosol)
   Genes: NC_010655_1_156

20. R06185, EC 2.4.1.1
   Phosphate + Dextrin -> Glucose-1-phosphate + Amylose  (cytosol)
   Genes: NC_010655_1_236

21. maltodextrin glucosidase, EC 3.2.1.20
   3 H2O + Maltodextrin -> 4 D-Glucose  (cytosol)
   Genes: NC_010655_1_1881